One subsystem of AGORA 1.03 Bifidobacterium longum longum JDM301, a genome-scale metabolic model of Bifidobacterium longum longum JDM301: 11 reactions and 16 genes.

reaction | equation | compartment | EC | gene rule | PMID
Carbamoyl-Phosphate Synthase (Glutamine-Hydrolysing) | 2 ATP + L-glutamine + H2O + Bicarbonate => 2 ADP + Carbamoyl phosphate + L-glutamate(1-) + 2 H+ + phosphate | cytosol | 6.3.5.5 | 759350.9.peg.1449 and 759350.9.peg.1450 | -
aspartate carbamoyltransferase | L-aspartate(1-) + Carbamoyl phosphate => N-Carbamoyl-L-aspartate + H+ + phosphate | cytosol | 2.1.3.2 | 759350.9.peg.978 | -
Dihydroorotase | (S)-dihydroorotate + H2O <=> N-Carbamoyl-L-aspartate + H+ | cytosol | 3.5.2.3 | 759350.9.peg.980 | -
CTP Synthase (Glutamine) | ATP + L-glutamine + H2O + UTP => ADP + CTP + L-glutamate(1-) + 2 H+ + phosphate | cytosol | 6.3.4.2 | 759350.9.peg.903 | -
dihydoorotic acid dehydrogenase (quinone8) | (S)-dihydroorotate + Ubiquinone-8 => Orotate + Ubiquinol-8 | cytosol | - | (759350.9.peg.466 or 759350.9.peg.1899) or (759350.9.peg.982 and 759350.9.peg.983) | -
Orotidine-5-phosphate pyrophosphate phosphoribosyltransferase | Orotate + 5-Phospho-alpha-D-ribose 1-diphosphate => Orotidine 5-phosphate + Diphosphate | cytosol | - | 759350.9.peg.984 | -
Orotidine-5-Phosphate Decarboxylase | H+ + Orotidine 5-phosphate => CO2 + UMP | cytosol | 4.1.1.23 | 759350.3.peg.1387 or 759350.9.peg.981 | -
dihydroorotic acid (menaquinone-8) | (S)-dihydroorotate + Menaquinone 8 => Menaquinol 8 + Orotate | cytosol | - | 759350.9.peg.982 and 759350.9.peg.983 | -
Fumarate dependent DHORD | (S)-dihydroorotate + Fumarate => Orotate + Succinate | cytosol | 1.3.98.1 | 759350.9.peg.1899 or 759350.9.peg.466 | -
(S)-Dihydroorotateoxygen oxidoreductase | (S)-dihydroorotate + O2 => Hydrogen peroxide + Orotate | cytosol | 1.3.99.11 | (759350.9.peg.466 or 759350.9.peg.1899) or (759350.9.peg.982 and 759350.9.peg.983) | -
yUMP synthetase | alpha-D-Ribose 5-phosphate + uracil <=> H2O + Pseudouridine 5-phosphate | cytosol | - | (759350.9.peg.1778 and 759350.9.peg.1768) or (759350.9.peg.1384 and 759350.9.peg.1069) | -

Genes: 759350.9.peg.978, 759350.9.peg.1449, 759350.9.peg.1450, 759350.9.peg.903, 759350.9.peg.466, 759350.9.peg.1899, 759350.9.peg.982, 759350.9.peg.983, 759350.9.peg.980, 759350.3.peg.1387, 759350.9.peg.981, 759350.9.peg.984, 759350.9.peg.1778, 759350.9.peg.1768, 759350.9.peg.1384, 759350.9.peg.1069

Subsystem: Pyrimidine synthesis